Pentose and glucuronate interconversions - Streptomyces sp. 769
KEGG pathway stre00040
Organism: Streptomyces sp. 769 (Prokaryotes > Bacteria > Actinomycetota > Streptomyces)
The steps and any description are KEGG's general ones. This genome's genes are matched to them by orthology.
Class: Metabolism > Carbohydrate metabolism

## Reactions
  UDP-glucose <=> UDP-glucuronate. UDP-glucose + H2O + 2 NAD+ <=> UDP-glucuronate + 2 NADH + 2 H+ (R00286, EC 1.1.1.22). Catalysed by UDPglucose 6-dehydrogenase: GZL_05407.
  D-Xylulose <=> D-Xylulose 5-phosphate. ATP + D-Xylulose <=> ADP + D-Xylulose 5-phosphate (R01639, EC 2.7.1.17). Catalysed by xylulokinase: GZL_09072, GZL_01843, GZL_05966.
  D-Glucose 1-phosphate => UDP-glucose. UTP + D-Glucose 1-phosphate <=> Diphosphate + UDP-glucose (R00289, EC 2.7.7.9). Catalysed by UTP--glucose-1-phosphate uridylyltransferase: GZL_05259.
  2,5-Dioxopentanoate => 2-Oxoglutarate. 2,5-Dioxopentanoate + NAD+ + H2O <=> 2-Oxoglutarate + NADH + H+ (R11768, EC 1.2.1.-). Catalysed by alpha-ketoglutaric semialdehyde dehydrogenase: GZL_01780.
  D-Ribulose 5-phosphate <=> D-Xylulose 5-phosphate (R01529, EC 5.1.3.1). Catalysed by ribulose-phosphate 3-epimerase: GZL_07230.
  D-Ribulose <=> D-Ribulose 5-phosphate. ATP + D-Ribulose <=> ADP + D-Ribulose 5-phosphate (R01526, EC 2.7.1.47). Catalysed by D-ribulokinase: GZL_01854.
  D-Ribulose 1-phosphate <=> Glycerone phosphate + Glycolaldehyde (R12696, EC 4.1.2.17). Catalysed by L-fuculose-phosphate aldolase: GZL_06659, GZL_00325.
